MetaCyc:L-serine biosynthesis I in Arabidopsis thaliana
Subsystem of Model Exported from COBRA Toolbox (emilpaulitz/PCM), a genome-scale metabolic model of Arabidopsis thaliana. It holds 3 reactions and 6 genes.

1. O-phospho-L-serine phosphohydrolase (R00582), EC 3.1.3.3
   H2O, water + O-Phosphoserine => Orthophosphate + Serine  (chloroplast)
   Genes: PSP
   Rhea 21208, 21209; KEGG R00582; MetaNetX MNXR162386

2. 3-Phospho-D-glycerate:NAD+ 2-oxidoreductase (R01513), EC 1.1.1.95
   NAD+ + 3-Phosphoglycerate <=> NADH + H+, proton + 3-Phosphohydroxypyruvate  (chloroplast)
   Genes: PGDH or AT3G19480 or EDA9
   Rhea 12641, 12642; KEGG R01513; MetaNetX MNXR102527

3. 3-Phosphoserine:2-oxoglutarate aminotransferase (R04173), EC 2.6.1.52
   alpha-Ketoglutarate, 2-Oxoglutarate + O-Phosphoserine <=> Glutamate + 3-Phosphohydroxypyruvate  (chloroplast)
   Genes: AT2G17630 or PSAT
   Rhea 14329, 14330; KEGG R04173; MetaNetX MNXR162393

Genes: PSP, PGDH, AT3G19480, EDA9, AT2G17630, PSAT